Glutamate metabolism in Clostridium sporogenes ATCC 15579
Subsystem of AGORA 1.03 Clostridium sporogenes ATCC 15579, a genome-scale metabolic model of Clostridium sporogenes ATCC 15579. It holds 7 reactions and 10 genes.

- D-Glutamate <-> L-glutamate(1-) in the cytosol. glutamate racemase (EC 5.1.1.3), encoded by 6666666.58973.peg.969.
- ATP + L-glutamate(1-) + Ammonium -> ADP + L-glutamine + H+ + phosphate in the cytosol. Glutamine Synthetase (EC 6.3.1.2), encoded by 6666666.58973.peg.968.
- L-glutamine + H2O -> L-glutamate(1-) + Ammonium in the cytosol. glutaminase (EC 1.4.1.13, 1.4.7.1, 3.5.1.2), encoded by 471871.7.peg.831.
- L-glutamate(1-) + H+ -> 4-Aminobutanoate + CO2 in the cytosol. Glutamate Decarboxylase (EC 4.1.1.15), encoded by 6666666.58973.peg.458 or 6666666.58973.peg.2997.
- L-glutamate(1-) + H2O + NAD+ -> 2-Oxoglutarate + H+ + NADH + Ammonium in the cytosol. glutamate dehydrogenase (NAD) (EC 1.4.1.2, 1.4.1.3, 1.4.1.4), encoded by 6666666.58973.peg.3112.
- 2 L-glutamate(1-) + NADP+ <-> 2-Oxoglutarate + L-glutamine + H+ + NADPH in the cytosol. L-Glutamate:NADP+ oxidoreductase (transaminating), encoded by 6666666.58973.peg.2049 and (6666666.58973.peg.2655 or 6666666.58973.peg.274 or 6666666.58973.peg.3190).
- 2-Oxoglutarate + L-glutamine + H+ + NADPH -> 2 L-glutamate(1-) + NADP+ in the cytosol. glutamate synthase (NADPH) (EC 1.4.1.13), encoded by 6666666.58973.peg.2655 or 6666666.58973.peg.3190 or 6666666.58973.peg.274.